Path2Models BMID000000142214: Phenylalanine, tyrosine and tryptophan biosynthesis
Organism: Vibrio cholerae serotype O1 (strain ATCC 39541 / Ogawa 395 / O395)
32 reactions and 40 genes.
The model assigns no subsystems; reactions are grouped by the KEGG pathway of their KEGG reaction, so a group may be only a fragment of its pathway. Arrows are two-way because the pipeline did not curate directions.

- H2O + D-glyceraldehyde 3-phosphate + L-tryptophan zwitterion <-> L-serine + (1S,2R)-1-C-(indol-3-yl)glycerol 3-phosphate(2-) in the intracellular. L-serine hydro-lyase [adding 1-C-(indol-3-yl)glycerol 3-phosphate; L-tryptophan and glyceraldehyde-3-phosphate-forming] (EC 4.2.1.20), encoded by VC395_1288 or VC395_1289 or MetaCyc_GI4W_885_MONOMER or MetaCyc_GI4W_886_MONOMER.
- indole + D-glyceraldehyde 3-phosphate <-> (1S,2R)-1-C-(indol-3-yl)glycerol 3-phosphate(2-) in the intracellular. (1S,2R)-1-C-(indol-3-yl)glycerol 3-phosphate D-glyceraldehyde-3-phosphate-lyase (EC 4.1.2.8, 4.2.1.20), encoded by VC395_1288 or MetaCyc_GI4W_885_MONOMER.
- H(+) + 1-(2-carboxylatophenylamino)-1-deoxy-D-ribulose 5-phosphate(3-) <-> CO(2) + H2O + (1S,2R)-1-C-(indol-3-yl)glycerol 3-phosphate(2-) in the intracellular. 1-(2-Carboxyphenylamino)-1-deoxy-D-ribulose-5-phosphate carboxy-lyase(cyclizing) (EC 4.1.1.48), encoded by VC395_1290 or MetaCyc_GI4W_887_MONOMER.
- H(+) + prephenate <-> CO(2) + H2O + keto-phenylpyruvate in the intracellular. prephenate hydro-lyase (decarboxylating; phenylpyruvate-forming) (EC 1.3.1.12, 4.2.1.51, 4.2.1.91), encoded by VC395_0722 or MetaCyc_GI4W_342_MONOMER.
- H(+) + L-arogenate(1-) <-> CO(2) + H2O + L-phenylalanine in the intracellular. L-arogenate hydro-lyase (decarboxylating; L-phenylalanine-forming) (EC 4.2.1.51, 4.2.1.91), encoded by VC395_0722.
- prephenate + NAD(+) <-> NADH(2-) + CO(2) + 3-(4-hydroxyphenyl)pyruvate in the intracellular. Prephenate:NAD+ oxidoreductase(decarboxylating) (EC 1.3.1.12, 1.3.1.43, 1.3.1.52), encoded by VC395_0713.
- 2-oxoglutarate + L-tyrosine zwitterion <-> 3-(4-hydroxyphenyl)pyruvate + L-glutamate in the intracellular. L-tyrosine:2-oxoglutarate aminotransferase (EC 2.6.1.1, 2.6.1.5, 2.6.1.57, 2.6.1.9), encoded by VC395_1201 or VC395_1412 or MetaCyc_GI4W_1001_MONOMER or MetaCyc_GI4W_3312_MONOMER.
- CO(2) + 3-(4-hydroxyphenyl)pyruvate + NADPH <-> NADP(+) + prephenate in the intracellular. Prephenate:NADP+ oxidoreductase(decarboxylating) (EC 1.3.1.13, 1.3.1.43), encoded by VC395_0713.
- H(+) + NADPH + 3-Dehydroshikimate <-> NADP(+) + shikimate in the intracellular. Shikimate:NADP+ 3-oxidoreductase (EC 1.1.1.25, 1.1.1.282), encoded by VC395_0124 or MetaCyc_GI4W_2501_MONOMER.
- H(+) + 3-phosphoshikimate + ADP <-> ATP + shikimate in the intracellular. ATP:shikimate 3-phosphotransferase (EC 2.7.1.71), encoded by VC395_2742 or MetaCyc_GI4W_2266_MONOMER.
- 3-Dehydroshikimate + pyrroloquinoline quinol(3-) <-> pyrroloquinoline quinone + shikimate in the intracellular. Shikimate:pyrroloquinoline-quinone 3-oxidoreductase (EC 1.1.5.8, 1.1.99.25), encoded by VC395_0124.
- H(+) + NADH(2-) + 3-Dehydroshikimate <-> shikimate + NAD(+) in the intracellular. shikimate:NAD+ 3-oxidoreductase (EC 1.1.1.-, 1.1.1.25, 1.1.1.282), encoded by VC395_0124.
- H2O + NAD(+) + L-phenylalanine <-> H(+) + NADH(2-) + NH4(+) + keto-phenylpyruvate in the intracellular. L-phenylalanine:NAD+ oxidoreductase (deaminating) (EC 1.4.1.20, 1.4.1.9), encoded by VC395_1201 or VC395_1412.
- H(+) + anthranilate + H2O + pyruvate <-> NH4(+) + chorismate(2-) in the intracellular. chorismate pyruvate-lyase (amino-accepting; anthranilate-forming) (EC 4.1.3.27), encoded by VC395_1292 or VC395_1293.
- chorismate(2-) + phosphate <-> 5-O-(1-carboxylatovinyl)-3-phosphonatoshikimate in the intracellular. 5-O-(1-Carboxyvinyl)-3-phosphoshikimate phosphate-lyase (chorismate-forming) (EC 4.2.3.5), encoded by VC395_2230 or MetaCyc_GI4W_1782_MONOMER.
- 3-phosphoshikimate + phosphoenolpyruvate <-> 5-O-(1-carboxylatovinyl)-3-phosphonatoshikimate + phosphate in the intracellular. Phosphoenolpyruvate:3-phosphoshikimate 5-O-(1-carboxyvinyl)-transferase (EC 2.5.1.19), encoded by VC395_1848 or MetaCyc_GI4W_1422_MONOMER.
- H(+) + anthranilate + pyruvate + L-glutamate <-> chorismate(2-) + L-glutamine zwitterion in the intracellular. Chorismate pyruvate-lyase (amino-accepting) (EC 4.1.3.27), encoded by VC395_1292 or VC395_1293 or MetaCyc_GI4W_2464_MONOMER or MetaCyc_GI4W_889_MONOMER or MetaCyc_GI4W_890_MONOMER.
- chorismate(2-) <-> prephenate in the intracellular. Chorismate pyruvatemutase (EC 5.4.99.5), encoded by VC395_0713 or VC395_0722 or MetaCyc_GI4W_334_MONOMER or MetaCyc_GI4W_342_MONOMER.
- oxaloacetate + L-arogenate(1-) <-> L-aspartate(1-) + prephenate in the intracellular. L-arogenate:2-oxoglutarate aminotransferase (EC 2.6.1.57, 2.6.1.78), encoded by VC395_1412.
- 2-oxoglutarate + L-arogenate(1-) <-> prephenate + L-glutamate in the intracellular. L-arogenate:2-oxoglutarate aminotransferase (EC 2.6.1.79), encoded by VC395_1412.
- 2-oxoglutarate + L-phenylalanine <-> keto-phenylpyruvate + L-glutamate in the intracellular. L-Phenylalanine:2-oxoglutarate aminotransferase (EC 2.6.1.1, 2.6.1.24, 2.6.1.42, 2.6.1.5, 2.6.1.57, 2.6.1.58, 2.6.1.60, 2.6.1.7, 2.6.1.9), encoded by VC395_1412 or VC395_1201 or MetaCyc_GI4W_1001_MONOMER or MetaCyc_GI4W_3312_MONOMER.
- H2O + dioxygen + L-phenylalanine <-> NH4(+) + keto-phenylpyruvate + hydrogen peroxide in the intracellular. L-Phenylalanine:oxygen oxidoreductase (deaminating) (EC 1.4.3.2), encoded by VC395_1201 or VC395_1412.
- H(+) + H2O + dioxygen + L-tyrosine zwitterion <-> H(+) + NH4(+) + 3-(4-hydroxyphenyl)pyruvate + hydrogen peroxide in the intracellular. L-Tyrosine:oxygen oxidoreductase (deaminating) (EC 1.4.3.2), encoded by VC395_1201 or VC395_1412.
- pyruvate + L-tyrosine zwitterion <-> 3-(4-hydroxyphenyl)pyruvate + L-alanine zwitterion in the intracellular. L-tyrosine:pyruvate aminotransferase (EC 2.6.1.58), encoded by VC395_1201 or VC395_1412.
- pyruvate + L-phenylalanine <-> keto-phenylpyruvate + L-alanine zwitterion in the intracellular. L-phenylalanine:pyruvate aminotransferase (EC 2.6.1.58), encoded by VC395_1201 or VC395_1412.
- 5,6,7,8-tetrahydrobiopterin + dioxygen + L-phenylalanine <-> H2O + D-erythro-7,8-dihydrobiopterin + L-tyrosine zwitterion in the intracellular. L-Phenylalanine,tetrahydrobiopterin:oxygen oxidoreductase (4-hydroxylating) (EC 1.14.16.1), encoded by VC395_A0852.
- H2O + L-tryptophan zwitterion <-> indole + L-serine in the intracellular. L-serine hydro-lyase (adding indole; L-tryptophan-forming) (EC 4.2.1.122, 4.2.1.20), encoded by VC395_1289 or VC395_1288 or MetaCyc_GI4W_886_MONOMER.
- H2O + D-erythrose 4-phosphate(2-) + phosphoenolpyruvate <-> 7-phospho-2-dehydro-3-deoxy-D-arabino-heptonate + phosphate in the intracellular. Phosphoenolpyruvate:D-erythrose-4-phosphate C-(1-carboxyvinyl)transferase (phosphate hydrolysing, 2-carboxy-2-oxoethyl-forming) (EC 2.5.1.54, 4.1.2.15), encoded by VC395_0712 or VC395_1626 or VC395_A1059 or MetaCyc_GI4W_333_MONOMER or MetaCyc_GI4W_1204_MONOMER or MetaCyc_GI4W_3070_MONOMER.
- (-)-3-dehydroquinate + phosphate <-> 7-phospho-2-dehydro-3-deoxy-D-arabino-heptonate in the intracellular. 2-Dehydro-3-deoxy-D-arabino-heptonate 7-phosphate phosphate-lyase (cyclyzing) (EC 4.2.3.4, 4.6.1.3), encoded by VC395_2741 or MetaCyc_GI4W_2265_MONOMER.
- anthranilate + 5-phosphoribosyl diphosphate <-> diphosphate(3-) + N-(5-phosphonato-beta-D-ribosyl)anthranilate in the intracellular. N-(5-Phospho-D-ribosyl)anthranilate:pyrophosphate phosphoribosyl-transferase (EC 2.4.2.18), encoded by VC395_1291 or MetaCyc_GI4W_888_MONOMER.
- N-(5-phosphonato-beta-D-ribosyl)anthranilate <-> 1-(2-carboxylatophenylamino)-1-deoxy-D-ribulose 5-phosphate(3-) in the intracellular. N-(5-Phospho-beta-D-ribosyl)anthranilate ketol-isomerase (EC 5.3.1.24), encoded by VC395_1290 or MetaCyc_GI4W_887_MONOMER.
- H2O + 3-Dehydroshikimate <-> (-)-3-dehydroquinate in the intracellular. 3-Dehydroquinate hydro-lyase (EC 4.2.1.10), encoded by VC395_0341 or MetaCyc_GI4W_2713_MONOMER.

Genes: VC395_1288, VC395_1289, MetaCyc_GI4W_885_MONOMER, MetaCyc_GI4W_886_MONOMER, VC395_1201, VC395_1412, MetaCyc_GI4W_1001_MONOMER, MetaCyc_GI4W_3312_MONOMER, VC395_A0852, VC395_0712, VC395_1626, VC395_A1059, MetaCyc_GI4W_333_MONOMER, MetaCyc_GI4W_1204_MONOMER, MetaCyc_GI4W_3070_MONOMER, VC395_2230, MetaCyc_GI4W_1782_MONOMER, VC395_1290, MetaCyc_GI4W_887_MONOMER, VC395_1291, MetaCyc_GI4W_888_MONOMER, VC395_1292, VC395_1293, MetaCyc_GI4W_2464_MONOMER, MetaCyc_GI4W_889_MONOMER, MetaCyc_GI4W_890_MONOMER, VC395_0713, VC395_0722, MetaCyc_GI4W_334_MONOMER, MetaCyc_GI4W_342_MONOMER, VC395_1848, MetaCyc_GI4W_1422_MONOMER, VC395_2742, MetaCyc_GI4W_2266_MONOMER, VC395_0124, MetaCyc_GI4W_2501_MONOMER, VC395_0341, MetaCyc_GI4W_2713_MONOMER, VC395_2741, MetaCyc_GI4W_2265_MONOMER